Phenylalanine metabolism in Streptococcus pneumoniae GA58581
Subsystem of AGORA2 Streptococcus pneumoniae GA58581, a genome-scale metabolic model of Streptococcus pneumoniae GA58581, version 2.01. It holds 11 reactions and 12 genes.

reaction | equation | compartment | EC | gene rule | PMID
DDPA: 3-deoxy-D-arabino-heptulosonate 7-phosphate synthetase | D-Erythrose 4-phosphate + Water + Phosphoenolpyruvate → 2-Dehydro-3-deoxy-D-arabino-heptonate 7-phosphate + hydrogenphosphate | cytosol | 4.1.2.15 | unknown gene and (CN59_RS09165 or CN59_RS09160) and unknown gene | -
DHQS: 3-dehydroquinate synthase | 2-Dehydro-3-deoxy-D-arabino-heptonate 7-phosphate → 3-Dehydroquinate + hydrogenphosphate | cytosol | 4.2.3.4 | CN59_RS07610 | -
DHQTi: 3-dehydroquinate dehydratase, irreversible | 3-Dehydroquinate → 3-Dehydroshikimate + Water | cytosol | 4.2.1.10 | CN59_RS07620 | -
SHK3Dr: shikimate dehydrogenase | 3-Dehydroshikimate + proton + Nicotinamide adenine dinucleotide phosphate - reduced ⇌ Nicotinamide adenine dinucleotide phosphate + Shikimate | cytosol | 1.1.1.25 | CN59_RS07615 | -
SHKK: shikimate kinase | ATP + Shikimate → ADP + proton + Shikimate 5-phosphate | cytosol | 2.7.1.71 | 1105118.3.922_1.peg | -
PSCVT: 3-phosphoshikimate 1-carboxyvinyltransferase | Phosphoenolpyruvate + Shikimate 5-phosphate ⇌ 5-O-(1-Carboxyvinyl)-3-phosphoshikimate + hydrogenphosphate | cytosol | 2.5.1.19 | 1105118.3.923_6.peg | -
CHORS: chorismate synthase | 5-O-(1-Carboxyvinyl)-3-phosphoshikimate → chorismate + hydrogenphosphate | cytosol | 4.2.3.5 | 1105118.3.926_9.peg | -
CHORM: chorismate mutase | chorismate → Prephenate | cytosol | 5.4.99.5 | 1105118.3.894_10.peg | -
LARGNAT: L-arogenate:2-oxoglutarate aminotransferase | L-Arogenate + Oxaloacetate ⇌ L-aspartate + Prephenate | cytosol | 2.6.1.57 | 1105118.3.1102_21.peg or 1105118.3.24_18.peg | -
PPNDH: prephenate dehydratase | proton + Prephenate → Carbon dioxide + Water + keto-phenylpyruvate | cytosol | 4.2.1.51 | 1105118.3.921_13.peg | -
PHETA1: Phenylalanine Transaminase | 2-Oxoglutarate + L-phenylalanine ⇌ L-glutamate + keto-phenylpyruvate | cytosol | 2.6.1.1, 2.6.1.42, 2.6.1.5, 2.6.1.57, 2.6.1.58, 2.6.1.9 | 1105118.3.1102_21.peg or 1105118.3.24_18.peg | -